Cardiolipin Biosynthesis CL(i-12:0/a-13:0/i-21:0/i-13:0)[rac] (SMP0357359)

Organism: Homo sapiens
Category: Metabolite Pathway / Metabolic

Summary:
Cardiolipin (CL) is an important component of the inner mitochondrial membrane where it constitutes about 20% of the total lipid composition. It is essential for the optimal function of numerous enzymes that are involved in mitochondrial energy metabolism (Wikipedia). Cardiolipin biosynthesis occurs mainly in the mitochondria, but there also exists an alternative synthesis route for CDP-diacylglycerol that takes place in the endoplasmic reticulum. This second route may supplement this pathway. All membrane-localized enzymes are coloured dark green in the image. First, dihydroxyacetone phosphate (or glycerone phosphate) from glycolysis is used by the cytosolic enzyme glycerol-3-phosphate dehydrogenase [NAD(+)] to synthesize sn-glycerol 3-phosphate. Second, the mitochondrial outer membrane enzyme glycerol-3-phosphate acyltransferase esterifies an acyl-group to the sn-1 position of sn-glycerol 3-phosphate to form 1-acyl-sn-glycerol 3-phosphate (lysophosphatidic acid or LPA). Third, the enzyme 1-acyl-sn-glycerol-3-phosphate acyltransferase converts LPA into phosphatidic acid (PA or 1,2-diacyl-sn-glycerol 3-phosphate) by esterifying an acyl-group to the sn-2 position of the glycerol backbone. PA is then transferred to the inner mitochondrial membrane to continue cardiolipin synthesis. Fourth, magnesium-dependent phosphatidate cytidylyltransferase catalyzes the conversion of PA into CDP-diacylglycerol. Fifth, CDP-diacylglycerol--glycerol-3-phosphate 3-phosphatidyltransferase synthesizes phosphatidylglycerophosphate (PGP). Sixth, phosphatidylglycerophosphatase and protein-tyrosine phosphatase dephosphorylates PGP to form phosphatidylglycerol (PG). Last, cardiolipin synthase catalyzes the synthesis of cardiolipin by transferring a phosphatidyl group from a second CDP-diacylglycerol to PG. It requires a divalent metal cation cofactor.

Reactions among these elements:
1. Dihydroxyacetone phosphate + NADH => Glycerol 3-phosphate + NAD; enzyme: Glycerol-3-phosphate dehydrogenase [NAD(+)], cytoplasmic (GPD1)
2. Isododecanoyl-CoA + Glycerol 3-phosphate => Coenzyme A + LysoPA(i-12:0/0:0); enzyme: Glycerol-3-phosphate acyltransferase (GPAM)
3. LysoPA(i-12:0/0:0) + Anteisotridecanoyl-CoA => PA(i-12:0/a-13:0) + Coenzyme A; enzyme: 1-Acyl-sn-glycerol-3-phosphate acyltransferase epsilon (AGPAT5)
4. Cytidine triphosphate + PA(i-12:0/a-13:0) => Pyrophosphate + CDP-DG(i-12:0/a-13:0); enzyme: Phosphatidate cytidylyltransferase 2 (CDS2)
5. CDP-DG(i-12:0/a-13:0) + Glycerol 3-phosphate => PGP(i-12:0/a-13:0) + Cytidine monophosphate; enzyme: CDP-diacylglycerol--glycerol-3-phosphate 3-phosphatidyltransferase, mitochondrial (PGS1)

Proteins:
Glycerol-3-phosphate dehydrogenase [NAD(+)], cytoplasmic (GPD1, P21695); 1-Acyl-sn-glycerol-3-phosphate acyltransferase epsilon (AGPAT5, Q9NUQ2); Phosphatidate cytidylyltransferase 2 (CDS2, O95674); CDP-diacylglycerol--glycerol-3-phosphate 3-phosphatidyltransferase, mitochondrial (PGS1, Q32NB8); Phosphatidylglycerophosphatase and protein-tyrosine phosphatase 1 (PTPMT1, Q8WUK0); Cardiolipin synthase (CRLS1, Q9UJA2); Glycerol-3-phosphate acyltransferase

Genes in the diagram:
GPAM

Metabolites:
Anteisotridecanoyl-CoA; CDP-DG(i-12:0/a-13:0); CDP-DG(i-21:0/i-13:0); Coenzyme A; Cytidine monophosphate; Cytidine triphosphate; Dihydroxyacetone phosphate; Glycerol 3-phosphate; Hydrogen Ion; Isododecanoyl-CoA; LysoPA(i-12:0/0:0); NAD; NADH; PA(i-12:0/a-13:0); PG(16:0/16:0); PGP(i-12:0/a-13:0); Phosphate; Pyrophosphate; Water

References:
PMID 16678169, PMID 21173190, PMID 22409430, PMID 18238778, PMID 24549054, PMID 7772607, PMID 14702039, PMID 17974005